Lysine metabolism in Streptococcus pneumoniae 2070425
Subsystem of AGORA2 Streptococcus pneumoniae 2070425, a genome-scale metabolic model of Streptococcus pneumoniae 2070425, version 2.01. It holds 8 reactions and 8 genes.

1. 4-hydroxy-tetrahydrodipicolinate synthase
   L-Aspartate 4-semialdehyde + Pyruvate <-> 4-hydroxy-tetrahydrodipicolinate + H2O + H+  (cytosol)
   Genes: 914133.3.1647.peg or 914133.3.917.peg

2. 4-hydroxy-tetrahydrodipicolinate reductase
   4-hydroxy-tetrahydrodipicolinate + H+ + NADH <-> H2O + NAD+ + 2,3,4,5-Tetrahydrodipicolinate  (cytosol)
   Genes: 914133.3.1448.peg

3. L,L-diaminopimelate aminotransferase (irreversible)
   L-glutamate + H2O + H+ + 2,3,4,5-Tetrahydrodipicolinate -> LL-2,6-Diaminoheptanedioate + 2-Oxoglutarate  (cytosol)
   Genes: 914133.3.2057.peg

4. Acetyl-L,L-diaminopimelate aminotransferase, EC 2.6.1.-
   2-Oxoglutarate + N6-Acetyl-LL-2,6-diaminoheptanedioate <-> N Acetyl L 2 amino 6 oxopimelate + L-glutamate  (cytosol)
   Genes: 914133.3.2056.peg

5. 2,3,4,5-Tetrahydrodipicolinate conversion to L-2-Amino-6-oxopimelate (spontaneous)
   H2O + H+ + 2,3,4,5-Tetrahydrodipicolinate -> L-2-Amino-6-oxopimelate  (cytosol)

6. N-acetyl-L,L-diaminopimelate deacetylase irreversible
   H2O + N6-Acetyl-LL-2,6-diaminoheptanedioate -> LL-2,6-Diaminoheptanedioate + Acetate  (cytosol)
   Genes: AMCSP05_RS13355

7. diaminopimelate decarboxylase, EC 4.1.1.20
   meso-2,6-Diaminoheptanedioate + H+ -> CO2 + L-lysine  (cytosol)
   Genes: AMCSP05_RS12150

8. lysine decarboxylase, EC 4.1.1.18
   H+ + L-lysine -> 1,5-Diaminopentane + CO2  (cytosol)
   Genes: AMCSP05_RS07400